Reactions with no subsystem in an organism or community that the file does not name (part 2 of 3)
Subsystem of allOutput (diCenzo-GC/S_meliloti_pSymA_swapping), a genome-scale metabolic model of an organism or community that the file does not name. It holds 342 reactions and 313 genes.

116. (5-Glutamyl)-peptide:amino-acid 5-glutamyltransferase, EC 2.3.2.2
   H+ + L-Glutamate + L-3-Cyanoalanine -> CO2 + H2O + gamma-Glutamyl-3-aminopropiononitrile  (cytosol)
   Genes: Annotated_BL225C.CDS.13445

117. 4-Hydroxy-L-glutamate:2-oxoglutarate aminotransferase, EC 2.6.1.23
   2-Oxoglutarate + 4-Hydroxy-L-glutamate <-> L-Glutamate + 4-Hydroxy-2-oxoglutarate  (cytosol)
   Genes: Annotated_BL225C.CDS.12093 or Annotated_BL225C.CDS.7813 or Annotated_BL225C.CDS.10549 or Annotated_BL225C.CDS.9284 or Annotated_BL225C.CDS.8610 or Annotated_BL225C.CDS.11462 or Annotated_BL225C.CDS.11393 or Annotated_BL225C.CDS.10193 or Annotated_BL225C.CDS.8662 or Annotated_BL225C.CDS.8354

118. 10-Formyltetrahydrofolate:L-glutamate ligase (ADP-forming), EC 6.3.2.12, 6.3.2.17
   ATP + L-Glutamate + 10-Formyltetrahydrofolate -> H+ + ADP + Phosphate + 10-Formyl-THF-L-glutamate  (cytosol)
   Genes: Annotated_BL225C.CDS.10272 and Annotated_BL225C.CDS.10272

119. aminopeptidase
   H+ + H2O + met-L-ala-L <-> L-Methionine + L-Alanine  (cytosol)
   Genes: Annotated_BL225C.CDS.10393 or (Annotated_BL225C.CDS.12275 or Annotated_BL225C.CDS.8614) or Annotated_BL225C.CDS.7920 or Annotated_BL225C.CDS.7789

120. aminopeptidase
   H2O + ala-L-Thr-L <-> L-Threonine + L-Alanine  (cytosol)
   Genes: Annotated_BL225C.CDS.10393 or Annotated_BL225C.CDS.7789 or (Annotated_BL225C.CDS.12275 or Annotated_BL225C.CDS.8614) or Annotated_BL225C.CDS.7920

121. aminopeptidase, EC 3.4.13.18
   H2O + ala-L-asp-L <-> L-Alanine + L-Aspartate  (cytosol)
   Genes: Annotated_BL225C.CDS.10393 or Annotated_BL225C.CDS.7789 or (Annotated_BL225C.CDS.12275 or Annotated_BL225C.CDS.8614) or Annotated_BL225C.CDS.7920

122. aminopeptidase, EC 3.4.13.18
   H2O + Ala-His <-> L-Alanine + L-Histidine  (cytosol)
   Genes: Annotated_BL225C.CDS.10393 or Annotated_BL225C.CDS.7789 or (Annotated_BL225C.CDS.12275 or Annotated_BL225C.CDS.8614) or Annotated_BL225C.CDS.7920

123. aminopeptidase, EC 3.4.13.18
   H2O + Ala-Gln <-> L-Alanine + L-Glutamine  (cytosol)
   Genes: Annotated_BL225C.CDS.10393 or Annotated_BL225C.CDS.7789 or (Annotated_BL225C.CDS.12275 or Annotated_BL225C.CDS.8614) or Annotated_BL225C.CDS.7920

124. aminopeptidase, EC 3.4.13.18
   H2O + Gly-Met <-> Glycine + L-Methionine  (cytosol)
   Genes: Annotated_BL225C.CDS.10393 or Annotated_BL225C.CDS.7789 or (Annotated_BL225C.CDS.12275 or Annotated_BL225C.CDS.8614) or Annotated_BL225C.CDS.7920

125. Gly-Try aminopeptidase, EC 3.4.11.2
   H2O + Gly-Tyr <-> Glycine + L-Tyrosine  (cytosol)
   Genes: Annotated_BL225C.CDS.10393 or Annotated_BL225C.CDS.7789 or (Annotated_BL225C.CDS.12275 or Annotated_BL225C.CDS.8614) or Annotated_BL225C.CDS.7920

126. thiazole phosphate synthesis
   ATP + L-Cysteine + 1-deoxy-D-xylulose5-phosphate + L-Tyrosine -> CO2 + H2O + PPi + L-Alanine + 4-Hydroxy-benzylalcohol + AMP + 4-Methyl-5--2-phosphoethyl-thiazole  (cytosol)
   Genes: unknown gene and (Annotated_BL225C.CDS.10781 or Annotated_BL225C.CDS.3968 or Annotated_BL225C.CDS.13411) and (Annotated_BL225C.CDS.8593 or Annotated_BL225C.CDS.8623) and unknown genes and (Annotated_BL225C.CDS.13412 or Annotated_BL225C.CDS.10780)

127. fumarate reductase, EC 1.3.99.1
   Fumarate + 2-Demethylmenaquinol 8 <-> Succinate + 2-Demethylmenaquinone 8  (cytosol)
   Genes: (Annotated_BL225C.CDS.10030 and (Annotated_BL225C.CDS.10031 or Annotated_BL225C.CDS.9536)) or (Annotated_BL225C.CDS.10031 or Annotated_BL225C.CDS.9536) or (unknown gene and Annotated_BL225C.CDS.10032 and unknown gene and Annotated_BL225C.CDS.10033 and unknown genes

128. Glycolate oxidase
   Glycolate + 2-Demethylmenaquinone 8 -> Glyoxalate + 2-Demethylmenaquinol 8  (cytosol)
   Genes: Annotated_BL225C.CDS.425 and Annotated_BL225C.CDS.7535 and Annotated_BL225C.CDS.7536

129. aldehyde dehydrogenase (glyoxylate, NAD)
   H2O + NAD + Glyoxalate <-> 2 H+ + NADH + Oxalate  (cytosol)
   Genes: Annotated_BL225C.CDS.12587 or Annotated_BL225C.CDS.4108 or Annotated_BL225C.CDS.9310 or Annotated_BL225C.CDS.9168 or Annotated_BL225C.CDS.11514 or Annotated_BL225C.CDS.11056 or Annotated_BL225C.CDS.10618 or Annotated_BL225C.CDS.4109

130. Glycolate oxidase
   Glycolate + Ubiquinone-8 <-> Glyoxalate + Ubiquinol-8  (cytosol)
   Genes: Annotated_BL225C.CDS.425 and Annotated_BL225C.CDS.7535 and Annotated_BL225C.CDS.7536

131. NADH dehydrogenase (demethylmenaquinone-8 & 0 protons), EC 1.6.5.2, 1.6.5.3
   H+ + NADH + 2-Demethylmenaquinone 8 -> NAD + 2-Demethylmenaquinol 8  (cytosol)
   Genes: Annotated_BL225C.CDS.12248 or Annotated_BL225C.CDS.9031

132. S-adenosylmethione:2-demethylmenaquinone methyltransferase
   2-Demethylmenaquinone 8 + S-Adenosyl-L-methionine -> H+ + Menaquinone 8 + S-Adenosyl-homocysteine  (cytosol)
   Genes: Annotated_BL225C.CDS.9060

133. S-adenosyl-L-methionine:cobalt-factor-II C20-methyltransferase, EC 2.1.1.151
   S-Adenosyl-L-methionine + Cobalt-precorrin 2 <-> H+ + S-Adenosyl-homocysteine + Cobalt-precorrin 3  (cytosol)
   Genes: Annotated_BL225C.CDS.9884

134. S-adenosyl-L-methionine:(E)-prop-1-ene-1,2,3-tricarboxylate, EC 2.1.1.144
   S-Adenosyl-L-methionine + trans-Aconitate <-> S-Adenosyl-homocysteine + (E)-3-(Methoxycarbonyl)pent-2-enedioate  (cytosol)
   Genes: Annotated_BL225C.CDS.7724

135. NADH dehydrogenase (menaquinone-8 & 0 protons), EC 1.6.5.3
   H+ + NADH + Menaquinone 8 -> NAD + Menaquinol 8  (cytosol)
   Genes: Annotated_BL225C.CDS.12248 or Annotated_BL225C.CDS.9031

136. L-Lactate dehydrogenase (menaquinone), EC 1.1.2.3
   Menaquinone 8 + L-Lactate -> Menaquinol 8 + Pyruvate  (cytosol)
   Genes: Annotated_BL225C.CDS.12251 or Annotated_BL225C.CDS.7234 or Annotated_BL225C.CDS.9251 or Annotated_BL225C.CDS.12259 or Annotated_BL225C.CDS.11982

137. D-Amino acid dehydrogenase, EC 1.4.99.1
   H2O + FAD + D-Alanine <-> Pyruvate + NH3 + FADH2  (cytosol)
   Genes: Annotated_BL225C.CDS.7497

138. 2-Acetolactate pyruvate-lyase (carboxylating), EC 2.2.1.6
   TPP + ALCTT <-> Pyruvate + 2-Hydroxyethyl-ThPP  (cytosol)
   Genes: Annotated_BL225C.CDS.9066 and (Annotated_BL225C.CDS.9065 or Annotated_BL225C.CDS.12985)

139. (S)-2-Aceto-2-hydroxybutanoate pyruvate-lyase (carboxylating), EC 2.2.1.6
   2-Oxobutyrate + 2-Hydroxyethyl-ThPP <-> TPP + 2-Aceto-2-hydroxybutanoate  (cytosol)
   Genes: Annotated_BL225C.CDS.9066 and (Annotated_BL225C.CDS.9065 or Annotated_BL225C.CDS.12985)

140. Glycolate oxidase
   Menaquinone 8 + Glycolate -> Menaquinol 8 + Glyoxalate  (cytosol)
   Genes: Annotated_BL225C.CDS.425 and Annotated_BL225C.CDS.7535 and Annotated_BL225C.CDS.7536

141. dihydroorotic acid (menaquinone-8), EC 1.3.3.1
   Menaquinone 8 + S-Dihydroorotate -> Menaquinol 8 + Orotate  (cytosol)
   Genes: Annotated_BL225C.CDS.7316

142. Lysophospholipase L1 (2-acylglycerophosphotidate, n-C18:1) (periplasm), EC 3.1.1.5
   H2O + 1-octadec-11-enoyl-sn-glycerol 3-phosphate <-> H+ + octadecenoate + Glycerol-3-phosphate  (cytosol)
   Genes: Annotated_BL225C.CDS.9786 or Annotated_BL225C.CDS.9158

143. Phosphatidylglycerol synthase (n-C14:1), EC 2.7.8.5
   Glycerol-3-phosphate + CDP-1,2-ditetradec-7-enoylglycerol <-> CMP + Phosphatidylglycerophosphate ditetradec-7-enoyl  (cytosol)
   Genes: Annotated_BL225C.CDS.7270 or Annotated_BL225C.CDS.7936

144. phosphatidylglycerol phosphate phosphatase (n-C14:1), EC 3.1.3.27
   H2O + Phosphatidylglycerophosphate ditetradec-7-enoyl -> H+ + Phosphate + Phosphatidylglycerol ditetradec-7-enoyl  (cytosol)
   Genes: Annotated_BL225C.CDS.10213

145. glycerol-3-phosphate acyltransferase (C18:1), EC 2.3.1.15
   Glycerol-3-phosphate + Octadecenoyl-ACP -> ACP + 1-octadec-11-enoyl-sn-glycerol 3-phosphate  (cytosol)
   Genes: Annotated_BL225C.CDS.1000 and Annotated_BL225C.CDS.7988

146. 1-octadec-7-enoyl-sn-glycerol 3-phosphate O-acyltransferase (n-C18:1), EC 2.3.1.51
   1-octadec-11-enoyl-sn-glycerol 3-phosphate + Octadecenoyl-ACP -> ACP + 1,2-dioctadec-11-enoyl-sn-glycerol 3-phosphate  (cytosol)
   Genes: Annotated_BL225C.CDS.9621 or Annotated_BL225C.CDS.7185 or Annotated_BL225C.CDS.7271

147. CDP-diacylglycerol synthetase (n-C18:1), EC 2.7.7.41
   CTP + 1,2-dioctadec-11-enoyl-sn-glycerol 3-phosphate <-> PPi + CDP-1,2-dioctadec-11-enoylglycerol  (cytosol)
   Genes: Annotated_BL225C.CDS.8272 or Annotated_BL225C.CDS.7272

148. Phosphatidylserine syntase (n-C18:1), EC 2.7.8.8
   L-Serine + CDP-1,2-dioctadec-11-enoylglycerol -> H+ + CMP + phosphatidylserine dioctadec-11-enoyl  (cytosol)
   Genes: Annotated_BL225C.CDS.7888 or Annotated_BL225C.CDS.4598

149. Phosphatidylserine decarboxylase (n-C18:1), EC 4.1.1.65
   2 H+ + phosphatidylserine dioctadec-11-enoyl <-> CO2 + phosphatidylethanolamine dioctadec-11-enoyl  (cytosol)
   Genes: Annotated_BL225C.CDS.7887

150. glycerol-3-phosphate acyltransferase (C14:0), EC 2.3.1.15
   Glycerol-3-phosphate + Myristoyl-ACP -> ACP + 1-tetradecanoyl-sn-glycerol 3-phosphate  (cytosol)
   Genes: Annotated_BL225C.CDS.1000 and Annotated_BL225C.CDS.7988

151. 1-tetradecanoyl-sn-glycerol 3-phosphate O-acyltransferase (n-C14:0), EC 2.3.1.51
   1-tetradecanoyl-sn-glycerol 3-phosphate + Myristoyl-ACP -> ACP + 1,2-ditetradecanoyl-sn-glycerol 3-phosphate  (cytosol)
   Genes: Annotated_BL225C.CDS.9621 or Annotated_BL225C.CDS.7185 or Annotated_BL225C.CDS.7271

152. Lysophospholipase L2 (2-acylglycerophosphotidate, n-C14:0), EC 3.1.1.5
   H2O + 2-tetradecanoyl-sn-glycerol 3-phosphate <-> H+ + Glycerol-3-phosphate + Myristic acid  (cytosol)
   Genes: Annotated_BL225C.CDS.9786 or Annotated_BL225C.CDS.9158

153. Phosphatidylglycerol synthase (n-C12:0), EC 2.7.8.5
   Glycerol-3-phosphate + CDP-1,2-didodecanoylglycerol <-> CMP + Phosphatidylglycerophosphate didodecanoyl  (cytosol)
   Genes: Annotated_BL225C.CDS.7270 or Annotated_BL225C.CDS.7936

154. phosphatidylglycerol phosphate phosphatase (n-C14:0), EC 3.1.3.27
   H2O + Phosphatidylglycerophosphate didodecanoyl -> H+ + Phosphate + Phosphatidylglycerol didodecanoyl  (cytosol)
   Genes: Annotated_BL225C.CDS.10213

155. Lysophospholipase L1 (2-acylglycerophosphotidate, n-C12:0) (periplasm), EC 3.1.1.5
   H2O + 1-dodecanoyl-sn-glycerol 3-phosphate <-> H+ + Glycerol-3-phosphate + ddca  (cytosol)
   Genes: Annotated_BL225C.CDS.9786 or Annotated_BL225C.CDS.9158

156. Lysophospholipase L2 (2-acylglycerophosphotidate, n-C16:0), EC 3.1.1.5
   H2O + 2-hexadecanoyl-sn-glycerol 3-phosphate <-> H+ + Glycerol-3-phosphate + Palmitate  (cytosol)
   Genes: Annotated_BL225C.CDS.9786 or Annotated_BL225C.CDS.9158

157. glycerol-3-phosphate acyltransferase (C14:1), EC 2.3.1.15
   Glycerol-3-phosphate + Tetradecenoyl-ACP -> ACP + 1-tetradec-7-enoyl-sn-glycerol 3-phosphate  (cytosol)
   Genes: Annotated_BL225C.CDS.1000 and Annotated_BL225C.CDS.7988

158. 1-tetradec-7-enoyl-sn-glycerol 3-phosphate O-acyltransferase (n-C14:1), EC 2.3.1.51
   Tetradecenoyl-ACP + 1-tetradec-7-enoyl-sn-glycerol 3-phosphate -> ACP + 1,2-ditetradec-7-enoyl-sn-glycerol 3-phosphate  (cytosol)
   Genes: Annotated_BL225C.CDS.9621 or Annotated_BL225C.CDS.7185 or Annotated_BL225C.CDS.7271

159. CDP-diacylglycerol synthetase (n-C14:1), EC 2.7.7.41
   CTP + 1,2-ditetradec-7-enoyl-sn-glycerol 3-phosphate <-> PPi + CDP-1,2-ditetradec-7-enoylglycerol  (cytosol)
   Genes: Annotated_BL225C.CDS.8272 or Annotated_BL225C.CDS.7272

160. Phosphatidylserine syntase (n-C14:1), EC 2.7.8.8
   L-Serine + CDP-1,2-ditetradec-7-enoylglycerol -> H+ + CMP + phosphatidylserine ditetradec-7-enoyl  (cytosol)
   Genes: Annotated_BL225C.CDS.7888 or Annotated_BL225C.CDS.4598

161. Phosphatidylserine decarboxylase (n-C14:1), EC 4.1.1.65
   2 H+ + phosphatidylserine ditetradec-7-enoyl <-> CO2 + phosphatidylethanolamine ditetradec-7-enoyl  (cytosol)
   Genes: Annotated_BL225C.CDS.7887

162. Lysophospholipase L1 (2-acylglycerophosphotidate, n-C14:1) (periplasm), EC 3.1.1.5
   H2O + 1-tetradec-7-enoyl-sn-glycerol 3-phosphate -> H+ + Glycerol-3-phosphate + tetradecenoate  (cytosol)
   Genes: Annotated_BL225C.CDS.9786 or Annotated_BL225C.CDS.9158

163. glycerol-3-phosphate acyltransferase (C12:0), EC 2.3.1.15
   Glycerol-3-phosphate + Dodecanoyl-ACP -> ACP + 1-dodecanoyl-sn-glycerol 3-phosphate  (cytosol)
   Genes: Annotated_BL225C.CDS.1000 and Annotated_BL225C.CDS.7988

164. 1-tetradecanoyl-sn-glycerol 3-phosphate O-acyltransferase (n-C12:0), EC 2.3.1.51
   Dodecanoyl-ACP + 1-dodecanoyl-sn-glycerol 3-phosphate -> ACP + 1,2-didodecanoyl-sn-glycerol 3-phosphate  (cytosol)
   Genes: Annotated_BL225C.CDS.9621 or Annotated_BL225C.CDS.7185 or Annotated_BL225C.CDS.7271

165. CDP-diacylglycerol synthetase (n-C12:0), EC 2.7.7.41
   CTP + 1,2-didodecanoyl-sn-glycerol 3-phosphate <-> PPi + CDP-1,2-didodecanoylglycerol  (cytosol)
   Genes: Annotated_BL225C.CDS.8272 or Annotated_BL225C.CDS.7272

166. Phosphatidylserine syntase (n-C12:0), EC 2.7.8.8
   L-Serine + CDP-1,2-didodecanoylglycerol -> H+ + CMP + phosphatidylserine didodecanoyl  (cytosol)
   Genes: Annotated_BL225C.CDS.7888 or Annotated_BL225C.CDS.4598

167. Phosphatidylserine decarboxylase (n-C12:0), EC 4.1.1.65
   2 H+ + phosphatidylserine didodecanoyl <-> CO2 + phosphatidylethanolamine didodecanoyl  (cytosol)
   Genes: Annotated_BL225C.CDS.7887

168. Phosphatidylglycerol synthase (n-C16:1), EC 2.7.8.5
   Glycerol-3-phosphate + CDP-1,2-dihexadec-9-enoylglycerol <-> CMP + Phosphatidylglycerophosphate dihexadec-9-enoyl  (cytosol)
   Genes: Annotated_BL225C.CDS.7270 or Annotated_BL225C.CDS.7936

169. phosphatidylglycerol phosphate phosphatase (n-C16:1), EC 3.1.3.27
   H2O + Phosphatidylglycerophosphate dihexadec-9-enoyl -> H+ + Phosphate + Phosphatidylglycerol dihexadec-9-enoyl  (cytosol)
   Genes: Annotated_BL225C.CDS.10213

170. palmitoyl-glycerol-3-phosphate O-acyltransferase, EC 2.3.1.15
   Glycerol-3-phosphate + Palmitoyl-CoA -> CoA + 1-hexadecanoyl-sn-glycerol 3-phosphate  (cytosol)
   Genes: Annotated_BL225C.CDS.1000 and Annotated_BL225C.CDS.7988

171. palmitoyl-1-acylglycerol-3-phosphate O-acyltransferase, EC 2.3.1.51
   Palmitoyl-CoA + 1-hexadecanoyl-sn-glycerol 3-phosphate -> CoA + 1,2-dihexadecanoyl-sn-glycerol 3-phosphate  (cytosol)
   Genes: Annotated_BL225C.CDS.9621 or Annotated_BL225C.CDS.7185 or Annotated_BL225C.CDS.7271

172. CDP-diacylglycerol synthetase (n-C16:0), EC 2.7.7.41
   CTP + 1,2-dihexadecanoyl-sn-glycerol 3-phosphate <-> PPi + CDP-1,2-dihexadecanoylglycerol  (cytosol)
   Genes: Annotated_BL225C.CDS.8272 or Annotated_BL225C.CDS.7272

173. Phosphatidylserine syntase (n-C16:0), EC 2.7.8.8
   L-Serine + CDP-1,2-dihexadecanoylglycerol -> H+ + CMP + phosphatidylserine dihexadecanoyl  (cytosol)
   Genes: Annotated_BL225C.CDS.7888 or Annotated_BL225C.CDS.4598

174. Phosphatidylserine decarboxylase (n-C16:0), EC 4.1.1.65
   2 H+ + phosphatidylserine dihexadecanoyl <-> CO2 + phosphatidylethanolamine dihexadecanoyl  (cytosol)
   Genes: Annotated_BL225C.CDS.7887

175. 1-hexadecanoyl-sn-glycerol 3-phosphate O-acyltransferase (n-C16:0), EC 2.3.1.51
   1-hexadecanoyl-sn-glycerol 3-phosphate + Palmitoyl-ACP -> ACP + 1,2-dihexadecanoyl-sn-glycerol 3-phosphate  (cytosol)
   Genes: Annotated_BL225C.CDS.9621 or Annotated_BL225C.CDS.7185 or Annotated_BL225C.CDS.7271

176. glycerol-3-phosphate acyltransferase (C16:1), EC 2.3.1.15
   Glycerol-3-phosphate + Hexadecenoyl-ACP -> 1-hexadec-9-enoyl-sn-glycerol 3-phosphate + ACP  (cytosol)
   Genes: Annotated_BL225C.CDS.1000 and Annotated_BL225C.CDS.7988

177. 1-hexadec-7-enoyl-sn-glycerol 3-phosphate O-acyltransferase (n-C16:1), EC 2.3.1.51
   1-hexadec-9-enoyl-sn-glycerol 3-phosphate + Hexadecenoyl-ACP -> ACP + 1,2-dihexadec-9-enoyl-sn-glycerol 3-phosphate  (cytosol)
   Genes: Annotated_BL225C.CDS.9621 or Annotated_BL225C.CDS.7185 or Annotated_BL225C.CDS.7271

178. CDP-diacylglycerol synthetase (n-C16:1), EC 2.7.7.41
   CTP + 1,2-dihexadec-9-enoyl-sn-glycerol 3-phosphate <-> PPi + CDP-1,2-dihexadec-9-enoylglycerol  (cytosol)
   Genes: Annotated_BL225C.CDS.8272 or Annotated_BL225C.CDS.7272

179. Phosphatidylserine syntase (n-C16:1), EC 2.7.8.8
   L-Serine + CDP-1,2-dihexadec-9-enoylglycerol -> H+ + CMP + phosphatidylserine dihexadec-9-enoyl  (cytosol)
   Genes: Annotated_BL225C.CDS.7888 or Annotated_BL225C.CDS.4598

180. Phosphatidylserine decarboxylase (n-C16:1), EC 4.1.1.65
   2 H+ + phosphatidylserine dihexadec-9-enoyl <-> CO2 + phosphatidylethanolamine dihexadec-9enoyl  (cytosol)
   Genes: Annotated_BL225C.CDS.7887

181. Lysophospholipase L1 (2-acylglycerophosphoethanolamine, n-C14:1) (periplasm), EC 3.1.1.5
   H2O + 1-Acyl-sn-glycero-3-phosphoethanolamine tetradec-7-enoyl <-> H+ + Glycerophosphoethanolamine + tetradecenoate  (cytosol)
   Genes: Annotated_BL225C.CDS.9786 or Annotated_BL225C.CDS.9158

182. Lysophospholipase L1 (2-acylglycerophosphoethanolamine, n-C16:1) (periplasm), EC 3.1.1.5
   H2O + 1-Acyl-sn-glycero-3-phosphoethanolamine hexadec-9-enoyl <-> H+ + hexadecenoate + Glycerophosphoethanolamine  (cytosol)
   Genes: Annotated_BL225C.CDS.9786 or Annotated_BL225C.CDS.9158

183. Lysophospholipase L1 (2-acylglycerophosphoethanolamine, n-C18:1) (periplasm), EC 3.1.1.5
   H2O + L-2-Lysophosphatidylethanolamine <-> H+ + octadecenoate + Glycerophosphoethanolamine  (cytosol)
   Genes: Annotated_BL225C.CDS.9786 or Annotated_BL225C.CDS.9158

184. Lysophospholipase L2 (2-acylglycerophosphoethanolamine, n-C18:1), EC 3.1.1.5
   H2O + 2-Acyl-sn-glycero-3-phosphoethanolamine octadec-11-enoyl <-> H+ + octadecenoate + Glycerophosphoethanolamine  (cytosol)
   Genes: Annotated_BL225C.CDS.9786 or Annotated_BL225C.CDS.9158

185. Lysophospholipase L1 (2-acylglycerophosphoethanolamine, n-C12:0) (periplasm), EC 3.1.1.5
   H2O + 1-Acyl-sn-glycero-3-phosphoethanolamine dodecanoyl <-> H+ + Glycerophosphoethanolamine + ddca  (cytosol)
   Genes: Annotated_BL225C.CDS.9786 or Annotated_BL225C.CDS.9158

186. Lysophospholipase L1 (2-acylglycerophosphoethanolamine, n-C16:0) (periplasm), EC 3.1.1.5
   H2O + 1-Acyl-sn-glycero-3-phosphoethanolamine hexadecanoyl <-> H+ + Glycerophosphoethanolamine + Palmitate  (cytosol)
   Genes: Annotated_BL225C.CDS.9786 or Annotated_BL225C.CDS.9158

187. Lysophospholipase L2 (2-acylglycerophosphoethanolamine, n-C16:0), EC 3.1.1.5
   H2O + 2-Acyl-sn-glycero-3-phosphoethanolamine (n-C16:0) <-> H+ + Glycerophosphoethanolamine + Palmitate  (cytosol)
   Genes: Annotated_BL225C.CDS.9786 or Annotated_BL225C.CDS.9158

188. Lysophospholipase L2 (2-acylglycerophosphoglycerol, n-C16:0), EC 3.1.1.5
   H2O + 2-Acyl-sn-glycero-3-phosphoglycerol hexadecanoyl <-> H+ + Glycerophosphoglycerol + Palmitate  (cytosol)
   Genes: Annotated_BL225C.CDS.9786 or Annotated_BL225C.CDS.9158

189. Lysophospholipase L1 (2-acylglycerophosphoglycerol, n-C16:0) (periplasm), EC 3.1.1.5
   H2O + 1-Acyl-sn-glycero-3-phosphoglycerol hexadecanoyl <-> H+ + Glycerophosphoglycerol + Palmitate  (cytosol)
   Genes: Annotated_BL225C.CDS.9786 or Annotated_BL225C.CDS.9158

190. Lysophospholipase L1 (2-acylglycerophosphoglycerol, n-C18:0) (periplasm), EC 3.1.1.5
   H2O + 1-Acyl-sn-glycero-3-phosphoglycerol octadecanoyl <-> H+ + Glycerophosphoglycerol + ocdca  (cytosol)
   Genes: Annotated_BL225C.CDS.9786 or Annotated_BL225C.CDS.9158

191. Lysophospholipase L2 (2-acylglycerophosphoglycerol, n-C18:0), EC 3.1.1.5
   H2O + 2-Acyl-sn-glycero-3-phosphoglycerol octadecanoyl <-> H+ + Glycerophosphoglycerol + ocdca  (cytosol)
   Genes: Annotated_BL225C.CDS.9786 or Annotated_BL225C.CDS.9158

192. Lysophospholipase L2 (2-acylglycerophosphoethanolamine, n-C18:0), EC 3.1.1.5
   H2O + 2-Acyl-sn-glycero-3-phosphoethanolamine (n-C18:0) <-> H+ + Glycerophosphoethanolamine + ocdca  (cytosol)
   Genes: Annotated_BL225C.CDS.9786 or Annotated_BL225C.CDS.9158

193. Lysophospholipase L2 (2-acylglycerophosphoethanolamine, n-C12:0), EC 3.1.1.5
   H2O + 2-Acyl-sn-glycero-3-phosphoethanolamine dodecanoyl <-> H+ + Glycerophosphoethanolamine + ddca  (cytosol)
   Genes: Annotated_BL225C.CDS.9786 or Annotated_BL225C.CDS.9158

194. Lysophospholipase L2 (2-acylglycerophosphoethanolamine, n-C16:1), EC 3.1.1.5
   H2O + 2-Acyl-sn-glycero-3-phosphoethanolamine hexadec-9-enoyl <-> H+ + hexadecenoate + Glycerophosphoethanolamine  (cytosol)
   Genes: Annotated_BL225C.CDS.9786 or Annotated_BL225C.CDS.9158

195. Lysophospholipase L1 (2-acylglycerophosphoethanolamine, n-C14:0) (periplasm), EC 3.1.1.5
   H2O + 1-Acyl-sn-glycero-3-phosphoethanolamine tetradecanoyl <-> H+ + Glycerophosphoethanolamine + Myristic acid  (cytosol)
   Genes: Annotated_BL225C.CDS.9786 or Annotated_BL225C.CDS.9158

196. Lysophospholipase L2 (2-acylglycerophosphoethanolamine, n-C14:0), EC 3.1.1.5
   H2O + 2-Acyl-sn-glycero-3-phosphoethanolamine tetradecanoyl <-> H+ + Glycerophosphoethanolamine + Myristic acid  (cytosol)
   Genes: Annotated_BL225C.CDS.9786 or Annotated_BL225C.CDS.9158

197. Lysophospholipase L1 (2-acylglycerophosphoglycerol, n-C14:0) (periplasm), EC 3.1.1.5
   H2O + 1-Acyl-sn-glycero-3-phosphoglycerol tetradecanoyl <-> H+ + Glycerophosphoglycerol + Myristic acid  (cytosol)
   Genes: Annotated_BL225C.CDS.9786 or Annotated_BL225C.CDS.9158

198. Lysophospholipase L1 (2-acylglycerophosphoglycerol, n-C12:0) (periplasm), EC 3.1.1.5
   H2O + 1-Acyl-sn-glycero-3-phosphoglycerol dodecanoyl <-> H+ + Glycerophosphoglycerol + ddca  (cytosol)
   Genes: Annotated_BL225C.CDS.9786 or Annotated_BL225C.CDS.9158

199. Lysophospholipase L2 (2-acylglycerophosphoglycerol, n-C12:0), EC 3.1.1.5
   H2O + 2-Acyl-sn-glycero-3-phosphoglycerol dodecanoyl <-> H+ + Glycerophosphoglycerol + ddca  (cytosol)
   Genes: Annotated_BL225C.CDS.9786 or Annotated_BL225C.CDS.9158

200. Lysophospholipase L2 (2-acylglycerophosphoglycerol, n-C16:1), EC 3.1.1.5
   H2O + 2-Acyl-sn-glycero-3-phosphoglycerol hexadec-9-enoyl <-> H+ + Glycerophosphoglycerol + hexadecenoate  (cytosol)
   Genes: Annotated_BL225C.CDS.9786 or Annotated_BL225C.CDS.9158

201. Lysophospholipase L2 (2-acylglycerophosphoglycerol, n-C14:0), EC 3.1.1.5
   H2O + 2-Acyl-sn-glycero-3-phosphoglycerol tetradecanoyl <-> H+ + Glycerophosphoglycerol + Myristic acid  (cytosol)
   Genes: Annotated_BL225C.CDS.9786 or Annotated_BL225C.CDS.9158

202. fatty-acid--CoA ligase (hexadecenoate), peroxisomal
   H+ + ATP + CoA + hexadecenoate -> PPi + AMP + Hexadecenoyl-CoA  (cytosol)
   Genes: Annotated_BL225C.CDS.11016 or Annotated_BL225C.CDS.13577 or Annotated_BL225C.CDS.7267 or Annotated_BL225C.CDS.7927

203. fatty-acid--CoA ligase (octadecenoate)
   H+ + ATP + CoA + octadecenoate -> PPi + AMP + Octadecenoyl-CoA  (cytosol)
   Genes: Annotated_BL225C.CDS.11016 or Annotated_BL225C.CDS.13577 or Annotated_BL225C.CDS.7267 or Annotated_BL225C.CDS.7927

204. 1-octadecanoyl-sn-glycerol 3-phosphate O-acyltransferase (n-C18:0), EC 2.3.1.51
   Octadecanoyl-ACP + 1-octadecanoyl-sn-glycerol 3-phosphate -> ACP + 1,2-dioctadecanoyl-sn-glycerol 3-phosphate  (cytosol)
   Genes: Annotated_BL225C.CDS.9621 or Annotated_BL225C.CDS.7185 or Annotated_BL225C.CDS.7271

205. 7-methyl-trans-oct-2-enoyl-ACP:NADP+ oxidoreductase (A-specific), EC 1.3.1.0
   H+ + NADPH + 7-methyl-trans-oct-2-enoyl-ACP -> NADP + 7-methyl-octanoyl-ACP  (cytosol)
   Genes: Annotated_BL225C.CDS.12904

206. 7-methyl-octanoyl-ACP:malonyl-[acyl-carrier-protein] C-acyltransferase (decarboxylating), EC 2.3.1.0
   H+ + 7-methyl-octanoyl-ACP + Malonyl-acyl-carrierprotein- -> CO2 + ACP + 9-methyl-3-oxo-decanoyl-ACP  (cytosol)
   Genes: Annotated_BL225C.CDS.7989 and (Annotated_BL225C.CDS.11559 or Annotated_BL225C.CDS.8884 or Annotated_BL225C.CDS.7910)

207. 9-methyl-3-oxo-decanoyl-ACP:NADP+ oxidoreductase, EC 1.1.1.0
   H+ + NADPH + 9-methyl-3-oxo-decanoyl-ACP <-> NADP + 9-methyl-3-hydroxy-decanoyl-ACP  (cytosol)
   Genes: Annotated_BL225C.CDS.11763 or Annotated_BL225C.CDS.11781 or Annotated_BL225C.CDS.10952 or Annotated_BL225C.CDS.10604 or Annotated_BL225C.CDS.7908 or Annotated_BL225C.CDS.10198 or Annotated_BL225C.CDS.11645 or Annotated_BL225C.CDS.3958 or Annotated_BL225C.CDS.11561

208. iron (III) dicitrate transport via ABC system
   ATP [cytosol] + H2O [cytosol] + fe3 [extracellular space] + 2 Citrate [extracellular space] -> H+ [cytosol] + ADP [cytosol] + Phosphate [cytosol] + fe3 [cytosol] + 2 Citrate [cytosol]
   Genes: Annotated_BL225C.CDS.13673

209. citrate hydro-lyase, EC 4.2.1.3
   Citrate <-> Isocitrate  (cytosol)
   Genes: unknown genes and Annotated_BL225C.CDS.10136

210. 2-Methylpropanoyl-CoA:oxygen 2,3-oxidoreductase, EC 1.3.99.2
   O2 + 2 Isobutyryl-CoA -> 2 H2O + 2 Methacrylyl-CoA  (cytosol)
   Genes: Annotated_BL225C.CDS.11782 or Annotated_BL225C.CDS.9207

211. 10-methyl-trans-undec-2-enoyl-ACP:NAD+ oxidoreductase (A-specific), EC 1.3.1.0
   H+ + NADH + 10-methyl-trans-undec-2-enoyl-ACP -> NAD + 10-methyl-undecanoyl-ACP  (cytosol)
   Genes: Annotated_BL225C.CDS.7655 or Annotated_BL225C.CDS.10487 or Annotated_BL225C.CDS.11282

212. 10-methyl-undecanoyl-ACP:malonyl-[acyl-carrier-protein] C-acyltransferase (decarboxylating), EC 2.3.1.0
   H+ + 10-methyl-undecanoyl-ACP + Malonyl-acyl-carrierprotein- -> CO2 + ACP + 12-methyl-3-oxo-tridecanoyl-ACP  (cytosol)
   Genes: Annotated_BL225C.CDS.7989 and (Annotated_BL225C.CDS.11559 or Annotated_BL225C.CDS.8884 or Annotated_BL225C.CDS.7910)

213. 12-methyl-3-oxo-tridecanoyl-ACP:NADP+ oxidoreductase, EC 1.1.1.0
   H+ + NADPH + 12-methyl-3-oxo-tridecanoyl-ACP <-> NADP + 12-methyl-3-hydroxy-tridecanoyl-ACP  (cytosol)
   Genes: Annotated_BL225C.CDS.11763 or Annotated_BL225C.CDS.11781 or Annotated_BL225C.CDS.10952 or Annotated_BL225C.CDS.10604 or Annotated_BL225C.CDS.7908 or Annotated_BL225C.CDS.10198 or Annotated_BL225C.CDS.11645 or Annotated_BL225C.CDS.3958 or Annotated_BL225C.CDS.11561

214. NCAIR synthetase and NCAIR mutase
   ATP + AIR + H2CO3 -> H+ + ADP + Phosphate + 5'-Phosphoribosyl-4-carboxy-5-aminoimidazole  (cytosol)
   Genes: Annotated_BL225C.CDS.2819 and Annotated_BL225C.CDS.9750

215. Precorrin 3A + Oxygen <=> Precorrin 3B
   0.5 O2 + Precorrin 3A <-> Precorrin 3B  (cytosol)
   Genes: Annotated_BL225C.CDS.9886

216. 4-methyl-trans-pent-2-enoyl-ACP:NADP+ oxidoreductase (A-specific), EC 1.3.1.0
   H+ + NADPH + 4-methyl-trans-pent-2-enoyl-ACP -> NADP + 4-methyl-pentanoyl-ACP  (cytosol)
   Genes: Annotated_BL225C.CDS.12904

217. 4-methyl-pentanoyl-ACP:malonyl-[acyl-carrier-protein] C-acyltransferase (decarboxylating), EC 2.3.1.0
   H+ + 4-methyl-pentanoyl-ACP + Malonyl-acyl-carrierprotein- -> CO2 + ACP + 6-methyl-3-oxo-heptanoyl-ACP  (cytosol)
   Genes: Annotated_BL225C.CDS.7989 and (Annotated_BL225C.CDS.11559 or Annotated_BL225C.CDS.8884 or Annotated_BL225C.CDS.7910)

218. 6-methyl-3-oxo-heptanoyl-ACP:NADP+ oxidoreductase, EC 1.1.1.0
   H+ + NADPH + 6-methyl-3-oxo-heptanoyl-ACP <-> NADP + 6-methyl-3-hydroxy-heptanoyl-ACP  (cytosol)
   Genes: Annotated_BL225C.CDS.11763 or Annotated_BL225C.CDS.11781 or Annotated_BL225C.CDS.10952 or Annotated_BL225C.CDS.10604 or Annotated_BL225C.CDS.7908 or Annotated_BL225C.CDS.10198 or Annotated_BL225C.CDS.11645 or Annotated_BL225C.CDS.3958 or Annotated_BL225C.CDS.11561

219. 3-Oxooctodecanoyl-ACP:malonyl-[acyl-carrier-protein] C-acyltransferase (decarboxylating), EC 2.3.1.0
   H+ + hexadecanoyl-acp + Malonyl-acyl-carrierprotein- -> CO2 + ACP + 3-Oxooctodecanoyl-ACP  (cytosol)
   Genes: Annotated_BL225C.CDS.7989 and (Annotated_BL225C.CDS.11559 or Annotated_BL225C.CDS.8884 or Annotated_BL225C.CDS.7910)

220. 3-Hydroxyoctodecanoyl-ACP:NADP+ oxidoreductase, EC 1.1.1.0
   H+ + NADPH + 3-Oxooctodecanoyl-ACP <-> NADP + 3-Hydroxyoctodecanoyl-ACP  (cytosol)
   Genes: Annotated_BL225C.CDS.11763 or Annotated_BL225C.CDS.11781 or Annotated_BL225C.CDS.10952 or Annotated_BL225C.CDS.10604 or Annotated_BL225C.CDS.7908 or Annotated_BL225C.CDS.10198 or Annotated_BL225C.CDS.11645 or Annotated_BL225C.CDS.3958 or Annotated_BL225C.CDS.11561

221. 3-Phospho-D-glyceroyl phosphate phosphohydrolase, EC 3.6.1.7
   H2O + 1,3-Bisphospho-D-glycerate -> 2 H+ + Phosphate + 3-Phosphoglycerate  (cytosol)
   Genes: Annotated_BL225C.CDS.6804

222. 12-methyl-trans-tridec-2-enoyl-ACP:NADP+ oxidoreductase (A-specific), EC 1.3.1.0
   H+ + NADPH + 12-methyl-trans-tridec-2-enoyl-ACP -> NADP + 12-methyl-tridecanoyl-ACP  (cytosol)
   Genes: Annotated_BL225C.CDS.12904

223. 12-methyl-tridecanoyl-ACP:malonyl-[acyl-carrier-protein] C-acyltransferase (decarboxylating), EC 2.3.1.0
   H+ + Malonyl-acyl-carrierprotein- + 12-methyl-tridecanoyl-ACP -> CO2 + ACP + 14-methyl-3-oxo-pentadecanoyl-ACP  (cytosol)
   Genes: Annotated_BL225C.CDS.7989 and (Annotated_BL225C.CDS.11559 or Annotated_BL225C.CDS.8884 or Annotated_BL225C.CDS.7910)

224. 14-methyl-3-oxo-pentadecanoyl-ACP:NADP+ oxidoreductase, EC 1.1.1.0
   H+ + NADPH + 14-methyl-3-oxo-pentadecanoyl-ACP <-> NADP + 14-methyl-3-hydroxy-pentadecanoyl-ACP  (cytosol)
   Genes: Annotated_BL225C.CDS.11763 or Annotated_BL225C.CDS.11781 or Annotated_BL225C.CDS.10952 or Annotated_BL225C.CDS.10604 or Annotated_BL225C.CDS.7908 or Annotated_BL225C.CDS.10198 or Annotated_BL225C.CDS.11645 or Annotated_BL225C.CDS.3958 or Annotated_BL225C.CDS.11561

225. NAD kinase (dTTP), EC 2.7.1.23
   NAD + TTP <-> NADP + dTDP  (cytosol)
   Genes: Annotated_BL225C.CDS.8098

226. 12-methyl-trans-tetra-dec-2-enoyl-ACP:NAD+ oxidoreductase (A-specific), EC 1.3.1.0
   H+ + NADH + 12-methyl-trans-tetra-dec-2-enoyl-ACP -> NAD + 12-methyl-tetra-decanoyl-ACP  (cytosol)
   Genes: Annotated_BL225C.CDS.7655 or Annotated_BL225C.CDS.10487 or Annotated_BL225C.CDS.11282

227. 12-methyl-tetra-decanoyl-ACP:malonyl-[acyl-carrier-protein] C-acyltransferase (decarboxylating), EC 2.3.1.0
   H+ + Malonyl-acyl-carrierprotein- + 12-methyl-tetra-decanoyl-ACP -> CO2 + ACP + 14-methyl-3-oxo-hexa-decanoyl-ACP  (cytosol)
   Genes: Annotated_BL225C.CDS.7989 and (Annotated_BL225C.CDS.11559 or Annotated_BL225C.CDS.8884 or Annotated_BL225C.CDS.7910)

228. 14-methyl-3-oxo-hexa-decanoyl-ACP:NADP+ oxidoreductase, EC 1.1.1.0
   H+ + NADPH + 14-methyl-3-oxo-hexa-decanoyl-ACP <-> NADP + 14-methyl-3-hydroxy-hexa-decanoyl-ACP  (cytosol)
   Genes: Annotated_BL225C.CDS.11763 or Annotated_BL225C.CDS.11781 or Annotated_BL225C.CDS.10952 or Annotated_BL225C.CDS.10604 or Annotated_BL225C.CDS.7908 or Annotated_BL225C.CDS.10198 or Annotated_BL225C.CDS.11645 or Annotated_BL225C.CDS.3958 or Annotated_BL225C.CDS.11561

229. Octodecanoyl-ACP:NADP+ oxidoreductase (A-specific), EC 1.3.1.0
   H+ + NADPH + trans-Octodec-2-enoyl-ACP -> NADP + Octodecanoyl-ACP  (cytosol)
   Genes: Annotated_BL225C.CDS.12904

230. Lysophospholipase L2 (2-acylglycerophosphoethanolamine, n-C14:1), EC 3.1.1.5
   H2O + 2-Acyl-sn-glycero-3-phosphoethanolamine tetradec-7-enoyl -> H+ + Glycerophosphoethanolamine + tetradecenoate  (cytosol)
   Genes: Annotated_BL225C.CDS.9786 or Annotated_BL225C.CDS.9158

231. FACOAL150(ISO), EC 6.2.1.3
   H+ + ATP + CoA + fa3 -> PPi + AMP + fa3coa  (cytosol)
   Genes: Annotated_BL225C.CDS.11016 or Annotated_BL225C.CDS.13577 or Annotated_BL225C.CDS.7267 or Annotated_BL225C.CDS.7927

232. Undecaprenyl-diphospho-N-acetylmuramoyl-(N-acetylglucosamine)-, EC 6.3.1.2
   ATP + Undecaprenyl-diphospho-N-acetylmuramoyl--N-acetylglucosamine-L-ala-D-glu-meso-2-6-diaminopimeloyl-D-ala-D-ala + NH3 -> H+ + ADP + Phosphate + Undecaprenyl-diphospho-N-acetylmuramoyl-(N-acetylglucosamine)-L-alanyl-D-glutaminyl-meso-2,6-diaminopimeloyl-D-alanyl-D-alanine  (cytosol)
   Genes: Annotated_BL225C.CDS.10332 or Annotated_BL225C.CDS.8524